One subsystem of 85963.7 (emmamglass/PATHGENN), a genome-scale metabolic model of Helicobacter pylori J99: 10 reactions and 9 genes.
The model file names no subsystems; reactions are grouped by the subsystem or pathway that their identifiers have in BiGG, VMH, KEGG or MetaCyc, so a group may be only a fragment of its pathway.
The model names genes by KEGG entries, such as hpj:jhp_0404. These are probably homologs, not this organism's own genes.

reaction | equation | compartment | EC | gene rule | PMID
2-C-methyl-D-erythritol 2,4-cyclodiphosphate synthase | 2-C-methyl-D-erythritol2-4-cyclodiphosphate + CMP → 2-phospho-4--cytidine5-diphospho-2-C-methyl-D-erythritol | cytosol | 4.6.1.12 | hpj:jhp_0404 | -
Cdp-Me Kinase | 4--cytidine5-diphospho-2-C-methyl-D-erythritol + ATP ⇌ ADP + H+ + 2-phospho-4--cytidine5-diphospho-2-C-methyl-D-erythritol | cytosol | 2.7.1.148 | hpj:jhp_1336 | -
1-Deoxy-D-xylulose-5-phosphate isomeroreductase | 2-C-methyl-D-erythritol4-phosphate + NADP ⇌ NADPH + H+ + 1-deoxy-D-xylulose5-phosphate | cytosol | 1.1.1.267 | hpj:jhp_0202 | -
(E)-4-hydroxy-3-methylbut-2-en-1-yl-diphosphate:oxidized ferredoxin | 2 H+ + 2-C-methyl-D-erythritol2-4-cyclodiphosphate + 2 Reducedferredoxin ⇌ H2O + 1-Hydroxy-2-methyl-2-butenyl 4-diphosphate + 2 Oxidizedferredoxin | cytosol | 1.17.7.1 | hpj:jhp_0569 | -
(E)-4-hydroxy-3-methylbut-2-en-1-yl diphosphate reductase | 1-Hydroxy-2-methyl-2-butenyl 4-diphosphate + NADH + H+ → DMAPP + H2O + NAD | cytosol | 1.17.1.2 | piv:NCTC13079_00754 or hpy:HP0400 | -
(2E,6E)-farnesyl diphosphate synthetase | Isopentenyldiphosphate + DMAPP → PPi + H+ + Geranyldiphosphate | cytosol | 2.5.1.1 | hpj:jhp_0864 | -
(2E,6E)-farnesyl diphosphate synthase | Geranyldiphosphate + Isopentenyldiphosphate → Farnesyldiphosphate + PPi + H+ | cytosol | 2.5.1.10 | hpj:jhp_0864 | -
(2E,6E)-Farnesyl-Diphosphate:Isopentenyl-Diphosphate Farnesyltranstransferase (Adding 5 Isopentenyl Units) | 5 Isopentenyldiphosphate + Farnesyldiphosphate → Farnesylfarnesylgeraniol + 5 PPi + 5 H+ | cytosol | 2.5.1.90 | hpj:jhp_0225 | -
(E)-4-hydroxy-3-methylbut-2-en-1-yl diphosphate reductase | NADPH + H+ + 1-Hydroxy-2-methyl-2-butenyl 4-diphosphate → Isopentenyldiphosphate + H2O + NADP | cytosol | 1.17.1.2 | piv:NCTC13079_00754 or hpy:HP0400 | -
Di-Trans,Poly-Cis-Decaprenyl-Diphosphate:Isopentenyl-Diphosphate | trans,trans,cis-Geranylgeranyl diphosphate + 7 Isopentenyldiphosphate → 7 PPi + 7 H+ + Bactoprenyl diphosphate | cytosol | 2.5.1.31 | hpj:jhp_1142 | -

Genes: piv:NCTC13079_00754, hpy:HP0400, hpj:jhp_1142, hpj:jhp_0404, hpj:jhp_0864, hpj:jhp_0202, hpj:jhp_0225, hpj:jhp_0569, hpj:jhp_1336

Subsystem: Terpenoid backbone biosynthesis